Phenylalanine metabolism in Atopobium minutum 10063974
Subsystem of 997872.3 (emmamglass/ProbioticsAndWomensHealth), a genome-scale metabolic model of Atopobium minutum 10063974. It holds 5 reactions and 11 genes.
The model file names no subsystems; reactions are grouped by the subsystem or pathway that their identifiers have in BiGG, VMH, KEGG or MetaCyc, so a group may be only a fragment of its pathway.
Gene identifiers with a prefix, such as ols:Olsu_0316, appear to be sequence matches in KEGG and can belong to other species.

- Acetaldehyde + NAD + CoA ⇌ Acetyl-CoA + NADH + H+ in the cytosol. Acetaldehyde Dehydrogenase (Acetylating) (EC 1.2.1.10), encoded by ols:Olsu_0316 or apv:Apar_0629 or psel:GM415_17815.
- Phenylpyruvate + L-Glutamate ⇌ L-Phenylalanine + 2-Oxoglutarate in the cytosol. Phenylalanine Transaminase (EC 2.6.1.1, 2.6.1.5, 2.6.1.57), encoded by ols:Olsu_0095 or mdv:C5Q96_00430.
- (3S)-3-Hydroxyadipyl-CoA + NAD ⇌ 3-Oxoadipyl-CoA + NADH + H+ in the cytosol. 3-Hydroxyadipyl-Coa Dehydrogenase (EC 1.1.1.157, 1.1.1.35), encoded by ols:Olsu_0283.
- 2-Phenylacetamide + H2O + H+ ⇌ NH3 + PACT in the cytosol. 2-phenylacetamide amidohydrolase (EC 3.5.1.4), encoded by vei:Veis_0353 or lagg:B0E33_10030.
- PACT + ATP + CoA → Phenylacetyl-CoA + PPi + AMP + 2 H+ in the cytosol. Phenylacetate-Coa Ligase (EC 6.2.1.30), encoded by dalk:DSCA_28400 or dwd:DSCW_47150 or dba:Dbac_1405.